One subsystem of blankName (saezlab/metabo-usecases), a genome-scale metabolic model of an organism or community that the file does not name: 4154 reactions and 556 genes (part 19 of 19).

4025. Transport of 6Z,9Z-Octadecadienoylcarnitine
   (6Z,9Z)-octadecadienoylcarnitine [extracellular] ⇌ (6Z,9Z)-octadecadienoylcarnitine [cytosol]

4026. Transport of L-Oleoylcarnitine
   Na+ [cytosol] + octadecenoylcarnitine(5) [cytosol] → Na+ [extracellular] + octadecenoylcarnitine(5) [extracellular]
   Genes: Slc22a5

4027. Transport of L-Oleoylcarnitine
   octadecenoylcarnitine(5) [extracellular] ⇌ octadecenoylcarnitine(5) [cytosol]

4028. Transport of O-Octadecanoyl-R-Carnitine
   Na+ [cytosol] + stearoylcarnitine [cytosol] → Na+ [extracellular] + stearoylcarnitine [extracellular]
   Genes: Slc22a5

4029. Transport of O-Octadecanoyl-R-Carnitine
   stearoylcarnitine [extracellular] ⇌ stearoylcarnitine [cytosol]

4030. Transport of Palmitoleoyl-Carnitine
   Na+ [cytosol] + palmitoleoyl-carnitine [cytosol] → Na+ [extracellular] + palmitoleoyl-carnitine [extracellular]
   Genes: Slc22a5

4031. Transport of Palmitoleoyl-Carnitine
   palmitoleoyl-carnitine [extracellular] ⇌ palmitoleoyl-carnitine [cytosol]

4032. Transport of Tetradecanoyl Carnitine, Sodium Symport, EC 3.1.1.4
   Na+ [cytosol] + tetradecenoylcarnitine(5) [cytosol] ⇌ Na+ [extracellular] + tetradecenoylcarnitine(5) [extracellular]

4033. Transport of Tetradecanoyl Carnitine
   tetradecenoylcarnitine(5) [extracellular] ⇌ tetradecenoylcarnitine(5) [cytosol]
   Evidence: PMID 19720082

4034. Transport of 12-Hydroperoxyeicosa-5, 8, 10, 14-Tetraenoate, by FATP, EC 3.1.1.4
   12(S)-HPETE [cytosol] + ATP [cytosol] + H2O [cytosol] → 12(S)-HPETE [extracellular] + ADP [cytosol] + H+ [cytosol] + Pi [cytosol]
   Evidence: PMID 9831619, 5555776, 23104810

4035. Transport of 12-Hydroperoxyeicosa-5, 8, 10, 14-Tetraenoate, by Diffusion
   12(S)-HPETE [extracellular] → 12(S)-HPETE [cytosol]
   Evidence: PMID 17494091, 17164132, 8593700

4036. Transport of 15(S)-HPETE, Active Transport, EC 3.1.1.4
   15(S)-HPETE [cytosol] + ATP [cytosol] + H2O [cytosol] → ADP [cytosol] + H+ [cytosol] + Pi [cytosol] + 15(S)-HPETE [extracellular]
   Evidence: PMID 23104810

4037. Transport of 15(S)-HPETE, Diffusion
   15(S)-HPETE [extracellular] → 15(S)-HPETE [cytosol]
   Evidence: PMID 17494091, 17164132, 8593700

4038. Transport of 5-Amino-4-Oxopentanoate, Proton Symport, EC 3.1.1.4
   5-aminolevulinate [cytosol] + 2 H+ [cytosol] ⇌ 2 H+ [extracellular] + 5-aminolevulinate [extracellular]
   Genes: Slc15a1
   Evidence: PMID 19789362

4039. 5-Aminolevulinate Transport in via Proton Symport
   H+ [extracellular] + 5-aminolevulinate [extracellular] → 5-aminolevulinate [cytosol] + H+ [cytosol]
   Genes: Slc15a1 or Slc36a1
   Evidence: PMID 19789362

4040. Transport of 11, 12-EET, FATP
   11,12-EET [cytosol] + ATP [cytosol] + H2O [cytosol] → ADP [cytosol] + H+ [cytosol] + Pi [cytosol] + 11,12-EET [extracellular]
   Evidence: PMID 23104810

4041. Transport of 11, 12-EET, Diffusion
   11,12-EET [extracellular] → 11,12-EET [cytosol]
   Evidence: PMID 17494091, 17164132, 8593700

4042. Transport of 14, 15-EET, Active Transport
   14,15-EET [cytosol] + ATP [cytosol] + H2O [cytosol] → ADP [cytosol] + H+ [cytosol] + Pi [cytosol] + 14,15-EET [extracellular]
   Evidence: PMID 9831619, 5555776, 23104810

4043. Transport of 14, 15-EET, Diffusion
   14,15-EET [extracellular] → 14,15-EET [cytosol]
   Evidence: PMID 17494091, 17164132, 8593700

4044. Transport of 12S-HHT, FATP
   12(S)-HHT [cytosol] + ATP [cytosol] + H2O [cytosol] → ADP [cytosol] + H+ [cytosol] + Pi [cytosol] + 12(S)-HHT [extracellular]
   Evidence: PMID 24653705, 9831619, 5555776, 23104810

4045. Transport of 12S-HHT by Diffusion
   12(S)-HHT [extracellular] → 12(S)-HHT [cytosol]
   Evidence: PMID 17494091, 17164132, 8593700

4046. Transport of 15-Hydroxy- (8Z, 11Z, 13E)-Eicosatrienoate, Active Transport
   15(S)-HETrE [cytosol] + ATP [cytosol] + H2O [cytosol] → ADP [cytosol] + H+ [cytosol] + Pi [cytosol] + 15(S)-HETrE [extracellular]
   Evidence: PMID 24653705, 9831619, 5555776, 23104810

4047. Transport of 15-Hydroxy- (8Z, 11Z, 13E)-Eicosatrienoate, Active
   ATP [cytosol] + H2O [cytosol] + 15(S)-HETrE [extracellular] → 15(S)-HETrE [cytosol] + ADP [cytosol] + H+ [cytosol] + Pi [cytosol]
   Genes: Slc27a1 or Slc27a2 or Slc27a3 or Slc27a4 or Slc27a5 or Slc27a6
   Evidence: PMID 16868315, 17901542, 16357361, 17495600

4048. Transport of 15(S)-HEPE, Active Transport
   15(S)-HEPE [cytosol] + ATP [cytosol] + H2O [cytosol] → ADP [cytosol] + H+ [cytosol] + Pi [cytosol] + 15(S)-HEPE [extracellular]
   Evidence: PMID 24653705, 9831619, 5555776, 23104810

4049. Transport of 15(S)-HEPE, Diffusion
   15(S)-HEPE [extracellular] → 15(S)-HEPE [cytosol]
   Evidence: PMID 17494091, 17164132, 8593700

4050. Transport of 14, 15-DIHETE, Active Transport
   14,15-DiHETE [cytosol] + ATP [cytosol] + H2O [cytosol] → ADP [cytosol] + H+ [cytosol] + Pi [cytosol] + 14,15-DiHETE [extracellular]
   Evidence: PMID 24653705, 9831619, 5555776, 23104810

4051. Transport of 14, 15-DIHETE, Diffusion
   14,15-DiHETE [extracellular] → 14,15-DiHETE [cytosol]
   Evidence: PMID 17494091, 17164132, 8593700

4052. Transport of Thromboxane B2
   ATP [cytosol] + H2O [cytosol] + thromboxane B2 [cytosol] → ADP [cytosol] + H+ [cytosol] + Pi [cytosol] + thromboxane B2 [extracellular]
   Evidence: PMID 15070098

4053. Transport of L-Normetanephrine
   normetanephrine [extracellular] ⇌ normetanephrine [cytosol]
   Evidence: PMID 24870542

4054. L-Normetanephrine Seceretion via Secretory Vesicle (ATP Driven)
   2 ATP [cytosol] + 2 H2O [cytosol] + 3 normetanephrine [cytosol] → 2 ADP [cytosol] + 2 H+ [cytosol] + 2 Pi [cytosol] + 3 normetanephrine [extracellular]
   Evidence: PMID 21749716

4055. N-Acetylneuraminate Proton Symport, EC 3.1.4.12
   H+ [extracellular] + N-acetylneuraminate [extracellular] → H+ [cytosol] + N-acetylneuraminate [cytosol]
   Evidence: PMID 21749716

4056. N-Acetylneuraminate Export
   N-acetylneuraminate [cytosol] → N-acetylneuraminate [extracellular]
   Evidence: PMID 25901891

4057. Transport of 1-Docosahexenoylglycerophosphocholine (Delta 4, 7, 10, 13, 16, 19), Sn1-Lpc (22:6), EC 3.6.3.44, 3.6.3.1
   ATP [cytosol] + H2O [cytosol] + 1-Docosahexenoylglycerophosphocholine (Delta 4, 7, 10, 13, 16, 19), Sn1-Lpc (22:6) [cytosol] → ADP [cytosol] + H+ [cytosol] + Pi [cytosol] + 1-Docosahexenoylglycerophosphocholine (Delta 4, 7, 10, 13, 16, 19), Sn1-Lpc (22:6) [extracellular]
   Genes: Abca1 or Abcb4 or Atp10a or Atp8b1 or Atp8b2
   Evidence: PMID 9070263, 11355874, 25947375

4058. Transport of 1-Docosahexenoylglycerophosphocholine (Delta 4, 7, 10, 13, 16, 19), Sn1-Lpc (22:6), Vescicular, EC 3.6.3.44, 3.6.3.1
   1-Docosahexenoylglycerophosphocholine (Delta 4, 7, 10, 13, 16, 19), Sn1-Lpc (22:6) [extracellular] → 1-Docosahexenoylglycerophosphocholine (Delta 4, 7, 10, 13, 16, 19), Sn1-Lpc (22:6) [cytosol]
   Evidence: PMID 10856719

4059. Transport of 2-Linoleoylglycerophosphocholine, EC 3.6.3.44, 3.6.3.1
   ATP [cytosol] + H2O [cytosol] + 2-Linoleoylglycerophosphocholine [cytosol] → ADP [cytosol] + H+ [cytosol] + Pi [cytosol] + 2-Linoleoylglycerophosphocholine [extracellular]
   Genes: Abca1 or Abcb4 or Atp10a or Atp8b1 or Atp8b2
   Evidence: PMID 9070263, 11355874, 25947375

4060. Transport of 2-Linoleoylglycerophosphocholine, Vescicular
   2-Linoleoylglycerophosphocholine [extracellular] → 2-Linoleoylglycerophosphocholine [cytosol]
   Evidence: PMID 10856719

4061. Transport of 2-Oleoylglycerophosphocholine, EC 3.6.3.44, 3.6.3.1
   ATP [cytosol] + H2O [cytosol] + 2-Oleoylglycerophosphocholine [cytosol] → ADP [cytosol] + H+ [cytosol] + Pi [cytosol] + 2-Oleoylglycerophosphocholine [extracellular]
   Genes: Abca1 or Abcb4 or Atp10a or Atp8b1 or Atp8b2
   Evidence: PMID 9070263, 11355874, 25947375

4062. Transport of 2-Oleoylglycerophosphocholine, Vescicular
   2-Oleoylglycerophosphocholine [extracellular] → 2-Oleoylglycerophosphocholine [cytosol]
   Evidence: PMID 10856719

4063. Transport of 2-Stearoylglycerophosphocholine, EC 3.6.3.44, 3.6.3.1
   ATP [cytosol] + H2O [cytosol] + 2-Stearoylglycerophosphocholine [cytosol] → ADP [cytosol] + H+ [cytosol] + Pi [cytosol] + 2-Stearoylglycerophosphocholine [extracellular]
   Genes: Abca1 or Abcb4 or Atp10a or Atp8b1 or Atp8b2
   Evidence: PMID 9070263, 11355874, 25947375

4064. Transport of 2-Stearoylglycerophosphocholine, Vescicular
   2-Stearoylglycerophosphocholine [extracellular] → 2-Stearoylglycerophosphocholine [cytosol]
   Evidence: PMID 10856719

4065. Transport of 1-Arachidonoyl-Glycero-3-Phosphocholine, EC 3.6.3.44, 3.6.3.1
   ATP [cytosol] + H2O [cytosol] + 1-Arachidonoyl-Glycero-3-Phosphocholine [cytosol] → ADP [cytosol] + H+ [cytosol] + Pi [cytosol] + 1-Arachidonoyl-Glycero-3-Phosphocholine [extracellular]
   Genes: Abca1 or Abcb4 or Atp10a or Atp8b1 or Atp8b2
   Evidence: PMID 9070263, 11355874, 25947375

4066. Transport of 1-Arachidonoyl-Glycero-3-Phosphocholine, Vescicular
   1-Arachidonoyl-Glycero-3-Phosphocholine [extracellular] → 1-Arachidonoyl-Glycero-3-Phosphocholine [cytosol]
   Evidence: PMID 10856719

4067. Transport of 1-Docosahexaenoylglycerophosphocholine, EC 3.6.3.44, 3.6.3.1
   ATP [cytosol] + H2O [cytosol] + 1-Docosahexaenoylglycerophosphocholine [cytosol] → ADP [cytosol] + H+ [cytosol] + Pi [cytosol] + 1-Docosahexaenoylglycerophosphocholine [extracellular]
   Genes: Abca1 or Abcb4 or Atp10a or Atp8b1 or Atp8b2
   Evidence: PMID 9070263, 11355874, 25947375

4068. Transport of 1-Docosahexaenoylglycerophosphocholine, Vescicular
   1-Docosahexaenoylglycerophosphocholine [extracellular] → 1-Docosahexaenoylglycerophosphocholine [cytosol]
   Evidence: PMID 10856719

4069. Transport of 1-Eicosadienoylglycerophosphocholine (Delta 11, 14), EC 3.6.3.44, 3.6.3.1
   ATP [cytosol] + H2O [cytosol] + 1-Eicosadienoylglycerophosphocholine (Delta 11,14) [cytosol] → ADP [cytosol] + H+ [cytosol] + Pi [cytosol] + 1-Eicosadienoylglycerophosphocholine (Delta 11,14) [extracellular]
   Genes: Abca1 or Abcb4 or Atp10a or Atp8b1 or Atp8b2
   Evidence: PMID 9070263, 11355874, 25947375

4070. Transport of 1-Eicosadienoylglycerophosphocholine (Delta 11, 14), Vescicular
   1-Eicosadienoylglycerophosphocholine (Delta 11,14) [extracellular] → 1-Eicosadienoylglycerophosphocholine (Delta 11,14) [cytosol]
   Evidence: PMID 10856719

4071. Transport of 1-Eicosatrienoylglycerophosphocholine (Delta 11, 14, 17), EC 3.6.3.44, 3.6.3.1
   ATP [cytosol] + H2O [cytosol] + 1-Eicosatrienoylglycerophosphocholine (Delta 11, 14, 17) [cytosol] → ADP [cytosol] + H+ [cytosol] + Pi [cytosol] + 1-Eicosatrienoylglycerophosphocholine (Delta 11, 14, 17) [extracellular]
   Genes: Abca1 or Abcb4 or Atp10a or Atp8b1 or Atp8b2
   Evidence: PMID 9070263, 11355874, 25947375

4072. Transport of 1-Eicosatrienoylglycerophosphocholine (Delta 11, 14, 17), Vescicular
   1-Eicosatrienoylglycerophosphocholine (Delta 11, 14, 17) [extracellular] → 1-Eicosatrienoylglycerophosphocholine (Delta 11, 14, 17) [cytosol]
   Evidence: PMID 10856719

4073. Transport of 1-Heptadecanoylglycerophosphocholine, EC 3.6.3.44, 3.6.3.1
   ATP [cytosol] + H2O [cytosol] + 1-Heptadecanoylglycerophosphocholine [cytosol] → ADP [cytosol] + H+ [cytosol] + Pi [cytosol] + 1-Heptadecanoylglycerophosphocholine [extracellular]
   Genes: Abca1 or Abcb4 or Atp10a or Atp8b1 or Atp8b2
   Evidence: PMID 9070263, 11355874, 25947375

4074. Transport of 1-Heptadecanoylglycerophosphocholine, Vescicular
   1-Heptadecanoylglycerophosphocholine [extracellular] → 1-Heptadecanoylglycerophosphocholine [cytosol]
   Evidence: PMID 10856719

4075. Transport of 1-Linoleoylglycerophosphocholine (Delta 9, 12), EC 3.6.3.44, 3.6.3.1
   ATP [cytosol] + H2O [cytosol] + 1-Linoleoylglycerophosphocholine (Delta 9,12) [cytosol] → ADP [cytosol] + H+ [cytosol] + Pi [cytosol] + 1-Linoleoylglycerophosphocholine (Delta 9,12) [extracellular]
   Genes: Abca1 or Abcb4 or Atp10a or Atp8b1 or Atp8b2
   Evidence: PMID 9070263, 11355874, 25947375

4076. Transport of 1-Linoleoylglycerophosphocholine (Delta 9, 12), Vescicular, EC 3.6.3.44, 3.6.3.1
   1-Linoleoylglycerophosphocholine (Delta 9,12) [extracellular] → 1-Linoleoylglycerophosphocholine (Delta 9,12) [cytosol]
   Evidence: PMID 10856719

4077. Transport of 1-Myristoylglycerophosphocholine, EC 3.6.3.44, 3.6.3.1
   ATP [cytosol] + H2O [cytosol] + 1-Myristoylglycerophosphocholine [cytosol] → ADP [cytosol] + H+ [cytosol] + Pi [cytosol] + 1-Myristoylglycerophosphocholine [extracellular]
   Genes: Abca1 or Abcb4 or Atp10a or Atp8b1 or Atp8b2
   Evidence: PMID 9070263, 11355874, 25947375

4078. Transport of 1-Myristoylglycerophosphocholine, Vescicular
   1-Myristoylglycerophosphocholine [extracellular] → 1-Myristoylglycerophosphocholine [cytosol]
   Evidence: PMID 10856719

4079. Transport of 1-Pentadecanoylglycerophosphocholine, Sn1-Lpc (15:0), EC 3.6.3.44, 3.6.3.1
   ATP [cytosol] + H2O [cytosol] + 1-Pentadecanoylglycerophosphocholine, Sn1-Lpc (15:0) [cytosol] → ADP [cytosol] + H+ [cytosol] + Pi [cytosol] + 1-Pentadecanoylglycerophosphocholine, Sn1-Lpc (15:0) [extracellular]
   Genes: Abca1 or Abcb4 or Atp10a or Atp8b1 or Atp8b2
   Evidence: PMID 9070263, 11355874, 25947375

4080. Transport of 1-Pentadecanoylglycerophosphocholine, Sn1-Lpc (15:0), Vescicular
   1-Pentadecanoylglycerophosphocholine, Sn1-Lpc (15:0) [extracellular] → 1-Pentadecanoylglycerophosphocholine, Sn1-Lpc (15:0) [cytosol]
   Evidence: PMID 10856719

4081. Transport of 1-Octadeca-Trienoylglycerophosphocholine, Sn1-Lpc (18:3, Delta 9, 12, 15), EC 3.6.3.44, 3.6.3.1
   ATP [cytosol] + H2O [cytosol] + 1-Octadeca-Trienoylglycerophosphocholine, Sn1-Lpc (18:3, Delta 9, 12, 15) [cytosol] → ADP [cytosol] + H+ [cytosol] + Pi [cytosol] + 1-Octadeca-Trienoylglycerophosphocholine, Sn1-Lpc (18:3, Delta 9, 12, 15) [extracellular]
   Genes: Abca1 or Abcb4 or Atp10a or Atp8b1 or Atp8b2
   Evidence: PMID 9070263, 11355874, 25947375

4082. Transport of 1-Octadeca-Trienoylglycerophosphocholine, Sn1-Lpc (18:3, Delta 9, 12, 15), Vescicular
   1-Octadeca-Trienoylglycerophosphocholine, Sn1-Lpc (18:3, Delta 9, 12, 15) [extracellular] → 1-Octadeca-Trienoylglycerophosphocholine, Sn1-Lpc (18:3, Delta 9, 12, 15) [cytosol]
   Evidence: PMID 10856719

4083. Transport of 1-Octadeca-Trienoylglycerophosphocholine, Sn1-Lpc (18:3, Delta 6, 9, 12), EC 3.6.3.44, 3.6.3.1
   ATP [cytosol] + H2O [cytosol] + 1-Octadeca-Trienoylglycerophosphocholine, Sn1-Lpc (18:3, Delta 6, 9, 12) [cytosol] → ADP [cytosol] + H+ [cytosol] + Pi [cytosol] + 1-Octadeca-Trienoylglycerophosphocholine, Sn1-Lpc (18:3, Delta 6, 9, 12) [extracellular]
   Genes: Abca1 or Abcb4 or Atp10a or Atp8b1 or Atp8b2
   Evidence: PMID 9070263, 11355874, 25947375

4084. Transport of 1-Octadeca-Trienoylglycerophosphocholine, Sn1-Lpc (18:3, Delta 6, 9, 12), Vescicular
   1-Octadeca-Trienoylglycerophosphocholine, Sn1-Lpc (18:3, Delta 6, 9, 12) [extracellular] → 1-Octadeca-Trienoylglycerophosphocholine, Sn1-Lpc (18:3, Delta 6, 9, 12) [cytosol]
   Evidence: PMID 10856719

4085. Transport of 1-NoNADecanoylglycerophosphocholine, Sn1-Lpc (19:0), EC 3.6.3.44, 3.6.3.1
   ATP [cytosol] + H2O [cytosol] + 1-Nonadecanoylglycerophosphocholine, Sn1-Lpc (19:0) [cytosol] → ADP [cytosol] + H+ [cytosol] + Pi [cytosol] + 1-Nonadecanoylglycerophosphocholine, Sn1-Lpc (19:0) [extracellular]
   Genes: Abca1 or Abcb4 or Atp10a or Atp8b1 or Atp8b2
   Evidence: PMID 9070263, 11355874, 25947375

4086. Transport of 1-NoNADecanoylglycerophosphocholine, Sn1-Lpc (19:0), Vescicular, EC 3.6.3.44, 3.6.3.1
   1-Nonadecanoylglycerophosphocholine, Sn1-Lpc (19:0) [extracellular] → 1-Nonadecanoylglycerophosphocholine, Sn1-Lpc (19:0) [cytosol]
   Evidence: PMID 10856719

4087. Transport of 1-Eicosenoylglycerophosphocholine (Delta 11) , Sn1-Lpc (20:1), EC 3.6.3.44, 3.6.3.1
   ATP [cytosol] + H2O [cytosol] + 1-Eicosenoylglycerophosphocholine (Delta 11) ,Sn1-Lpc (20:1) [cytosol] → ADP [cytosol] + H+ [cytosol] + Pi [cytosol] + 1-Eicosenoylglycerophosphocholine (Delta 11) ,Sn1-Lpc (20:1) [extracellular]
   Genes: Abca1 or Abcb4 or Atp10a or Atp8b1 or Atp8b2
   Evidence: PMID 9070263, 11355874, 25947375

4088. Transport of 1-Eicosenoylglycerophosphocholine (Delta 11) , Sn1-Lpc (20:1), Vescicular, EC 3.6.3.44, 3.6.3.1
   1-Eicosenoylglycerophosphocholine (Delta 11) ,Sn1-Lpc (20:1) [extracellular] → 1-Eicosenoylglycerophosphocholine (Delta 11) ,Sn1-Lpc (20:1) [cytosol]
   Evidence: PMID 10856719

4089. Transport of 1-Dihomo-Linolenoylglycerophosphocholine (20:3, Delta 8, 11, 14), Lysopc A C20:3, EC 3.6.3.44, 3.6.3.1
   ATP [cytosol] + H2O [cytosol] + 1-Dihomo-Linolenoylglycerophosphocholine (20:3, Delta 8, 11, 14), Lysopc A C20:3 [cytosol] → ADP [cytosol] + H+ [cytosol] + Pi [cytosol] + 1-Dihomo-Linolenoylglycerophosphocholine (20:3, Delta 8, 11, 14), Lysopc A C20:3 [extracellular]
   Genes: Abca1 or Abcb4 or Atp10a or Atp8b1 or Atp8b2
   Evidence: PMID 9070263, 11355874, 25947375

4090. Transport of 1-Dihomo-Linolenoylglycerophosphocholine (20:3, Delta 8, 11, 14), Lysopc A C20:3, Vescicular, EC 3.6.3.44, 3.6.3.1
   1-Dihomo-Linolenoylglycerophosphocholine (20:3, Delta 8, 11, 14), Lysopc A C20:3 [extracellular] → 1-Dihomo-Linolenoylglycerophosphocholine (20:3, Delta 8, 11, 14), Lysopc A C20:3 [cytosol]
   Evidence: PMID 10856719

4091. Transport of 1-Eicosatetraenoylglycerophosphocholine (Delta 8, 11, 14, 17), Sn1-Lpc (20:4), EC 3.6.3.44, 3.6.3.1
   ATP [cytosol] + H2O [cytosol] + 1-Eicosatetraenoylglycerophosphocholine (Delta 8, 11, 14, 17), Sn1-Lpc (20:4) [cytosol] → ADP [cytosol] + H+ [cytosol] + Pi [cytosol] + 1-Eicosatetraenoylglycerophosphocholine (Delta 8, 11, 14, 17), Sn1-Lpc (20:4) [extracellular]
   Genes: Abca1 or Abcb4 or Atp10a or Atp8b1 or Atp8b2
   Evidence: PMID 9070263, 11355874, 25947375

4092. Transport of 1-Eicosatetraenoylglycerophosphocholine (Delta 8, 11, 14, 17), Sn1-Lpc (20:4), Vescicular, EC 3.6.3.44, 3.6.3.1
   1-Eicosatetraenoylglycerophosphocholine (Delta 8, 11, 14, 17), Sn1-Lpc (20:4) [extracellular] → 1-Eicosatetraenoylglycerophosphocholine (Delta 8, 11, 14, 17), Sn1-Lpc (20:4) [cytosol]
   Evidence: PMID 10856719

4093. Transport of 1-Eicosapentenoylglycerophosphocholine (Delta 5, 8, 11, 14, 17), Sn1-Lpc (20:5), EC 3.6.3.44, 3.6.3.1
   ATP [cytosol] + H2O [cytosol] + 1-Eicosapentenoylglycerophosphocholine (Delta 5, 8, 11, 14, 17), Sn1-Lpc (20:5) [cytosol] → ADP [cytosol] + H+ [cytosol] + Pi [cytosol] + 1-Eicosapentenoylglycerophosphocholine (Delta 5, 8, 11, 14, 17), Sn1-Lpc (20:5) [extracellular]
   Genes: Abca1 or Abcb4 or Atp10a or Atp8b1 or Atp8b2
   Evidence: PMID 9070263, 11355874, 25947375

4094. Transport of 1-Eicosapentenoylglycerophosphocholine (Delta 5, 8, 11, 14, 17), Sn1-Lpc (20:5), Vescicular, EC 3.6.3.44, 3.6.3.1
   1-Eicosapentenoylglycerophosphocholine (Delta 5, 8, 11, 14, 17), Sn1-Lpc (20:5) [extracellular] → 1-Eicosapentenoylglycerophosphocholine (Delta 5, 8, 11, 14, 17), Sn1-Lpc (20:5) [cytosol]
   Evidence: PMID 10856719

4095. Transport of 1-Docosatetraenoylglycerophosphocholine (Delta 7, 10, 13, 16), Sn1-Lpc (22:4), EC 3.6.3.44, 3.6.3.1
   ATP [cytosol] + H2O [cytosol] + 1-Docosatetraenoylglycerophosphocholine (Delta 7, 10, 13, 16), Sn1-Lpc (22:4) [cytosol] → ADP [cytosol] + H+ [cytosol] + Pi [cytosol] + 1-Docosatetraenoylglycerophosphocholine (Delta 7, 10, 13, 16), Sn1-Lpc (22:4) [extracellular]
   Genes: Abca1 or Abcb4 or Atp10a or Atp8b1 or Atp8b2
   Evidence: PMID 9070263, 11355874, 25947375

4096. Transport of 1-Docosatetraenoylglycerophosphocholine (Delta 7, 10, 13, 16), Sn1-Lpc (22:4), Vescicular, EC 3.6.3.44, 3.6.3.1
   1-Docosatetraenoylglycerophosphocholine (Delta 7, 10, 13, 16), Sn1-Lpc (22:4) [extracellular] → 1-Docosatetraenoylglycerophosphocholine (Delta 7, 10, 13, 16), Sn1-Lpc (22:4) [cytosol]
   Evidence: PMID 10856719

4097. Transport of 1-Docosapentenoylglycerophosphocholine (Delta 7, 10, 13, 16, 19), Sn1-Lpc (22:5)-W3, EC 3.6.3.44, 3.6.3.1
   ATP [cytosol] + H2O [cytosol] + 1-Docosapentenoylglycerophosphocholine (Delta 7, 10, 13, 16, 19), Sn1-Lpc (22:5)-W3 [cytosol] → ADP [cytosol] + H+ [cytosol] + Pi [cytosol] + 1-Docosapentenoylglycerophosphocholine (Delta 7, 10, 13, 16, 19), Sn1-Lpc (22:5)-W3 [extracellular]
   Genes: Abca1 or Abcb4 or Atp10a or Atp8b1 or Atp8b2
   Evidence: PMID 9070263, 11355874, 25947375

4098. Transport of 1-Docosapentenoylglycerophosphocholine (Delta 7, 10, 13, 16, 19), Sn1-Lpc (22:5)-W3, Vescicular, EC 3.6.3.44, 3.6.3.1
   1-Docosapentenoylglycerophosphocholine (Delta 7, 10, 13, 16, 19), Sn1-Lpc (22:5)-W3 [extracellular] → 1-Docosapentenoylglycerophosphocholine (Delta 7, 10, 13, 16, 19), Sn1-Lpc (22:5)-W3 [cytosol]
   Evidence: PMID 10856719

4099. Transport of 1-Docosapentenoylglycerophosphocholine (Delta 4, 7, 10, 13, 16), Sn1-Lpc (22:5)-W6, EC 3.6.3.44, 3.6.3.1
   ATP [cytosol] + H2O [cytosol] + 1-Docosapentenoylglycerophosphocholine (Delta 4, 7, 10, 13, 16), Sn1-Lpc (22:5)-W6 [cytosol] → ADP [cytosol] + H+ [cytosol] + Pi [cytosol] + 1-Docosapentenoylglycerophosphocholine (Delta 4, 7, 10, 13, 16), Sn1-Lpc (22:5)-W6 [extracellular]
   Genes: Abca1 or Abcb4 or Atp10a or Atp8b1 or Atp8b2
   Evidence: PMID 9070263, 11355874, 25947375

4100. Transport of 1-Docosapentenoylglycerophosphocholine (Delta 4, 7, 10, 13, 16), Sn1-Lpc (22:5)-W6, Vescicular, EC 3.6.3.44, 3.6.3.1
   1-Docosapentenoylglycerophosphocholine (Delta 4, 7, 10, 13, 16), Sn1-Lpc (22:5)-W6 [extracellular] → 1-Docosapentenoylglycerophosphocholine (Delta 4, 7, 10, 13, 16), Sn1-Lpc (22:5)-W6 [cytosol]
   Evidence: PMID 10856719

4101. Transport of 1-Lignocericylglycerophosphocholine (24:0), Lysopc A C24, EC 3.6.3.44, 3.6.3.1
   ATP [cytosol] + H2O [cytosol] + 1-Lignocericylglycerophosphocholine (24:0), Lysopc A C24 [cytosol] → ADP [cytosol] + H+ [cytosol] + Pi [cytosol] + 1-Lignocericylglycerophosphocholine (24:0), Lysopc A C24 [extracellular]
   Genes: Abca1 or Abcb4 or Atp10a or Atp8b1 or Atp8b2
   Evidence: PMID 9070263, 11355874, 25947375

4102. Transport of 1-Lignocericylglycerophosphocholine (24:0), Lysopc A C24, Vescicular, EC 3.6.3.44, 3.6.3.1
   1-Lignocericylglycerophosphocholine (24:0), Lysopc A C24 [extracellular] → 1-Lignocericylglycerophosphocholine (24:0), Lysopc A C24 [cytosol]
   Evidence: PMID 10856719

4103. Transport of 1-Oleoylglycerophosphocholine (Delta 9), EC 3.6.3.44, 3.6.3.1
   ATP [cytosol] + H2O [cytosol] + 1-Oleoylglycerophosphocholine (Delta 9) [cytosol] → ADP [cytosol] + H+ [cytosol] + Pi [cytosol] + 1-Oleoylglycerophosphocholine (Delta 9) [extracellular]
   Genes: Abca1 or Abcb4 or Atp10a or Atp8b1 or Atp8b2
   Evidence: PMID 9070263, 11355874, 25947375

4104. Transport of 1-Oleoylglycerophosphocholine (Delta 9), Vescicular, EC 3.6.3.44, 3.6.3.1
   1-Oleoylglycerophosphocholine (Delta 9) [extracellular] → 1-Oleoylglycerophosphocholine (Delta 9) [cytosol]
   Evidence: PMID 10856719

4105. Transport of 1-Palmitoleoylglycerophosphocholine (Delta 9), EC 3.6.3.44, 3.6.3.1
   ATP [cytosol] + H2O [cytosol] + 1-Palmitoleoylglycerophosphocholine (Delta 9) [cytosol] → ADP [cytosol] + H+ [cytosol] + Pi [cytosol] + 1-Palmitoleoylglycerophosphocholine (Delta 9) [extracellular]
   Genes: Abca1 or Abcb4 or Atp10a or Atp8b1 or Atp8b2
   Evidence: PMID 9070263, 11355874, 25947375

4106. Transport of 1-Palmitoleoylglycerophosphocholine (Delta 9), Vescicular, EC 3.6.3.44, 3.6.3.1
   1-Palmitoleoylglycerophosphocholine (Delta 9) [extracellular] → 1-Palmitoleoylglycerophosphocholine (Delta 9) [cytosol]
   Evidence: PMID 10856719

4107. Transport of 1-Stearoylglycerophosphocholine, EC 3.6.3.44, 3.6.3.1
   ATP [cytosol] + H2O [cytosol] + 1-Stearoylglycerophosphocholine [cytosol] → ADP [cytosol] + H+ [cytosol] + Pi [cytosol] + 1-Stearoylglycerophosphocholine [extracellular]
   Genes: Abca1 or Abcb4 or Atp10a or Atp8b1 or Atp8b2
   Evidence: PMID 9070263, 11355874, 25947375

4108. Transport of 1-Stearoylglycerophosphocholine, Vescicular, EC 3.6.3.44, 3.6.3.1
   1-Stearoylglycerophosphocholine [extracellular] → 1-Stearoylglycerophosphocholine [cytosol]
   Evidence: PMID 10856719

4109. Transport of 1-Didecanoylglycerophosphoethanolamine (C12:0 Pe), EC 3.6.3.1
   ATP [cytosol] + H2O [cytosol] + 1-Didecanoylglycerophosphoethanolamine (C12:0 Pe) [cytosol] → ADP [cytosol] + H+ [cytosol] + Pi [cytosol] + 1-Didecanoylglycerophosphoethanolamine (C12:0 Pe) [extracellular]
   Genes: Atp11a or Atp11c
   Evidence: PMID 25947375

4110. Transport of 1-Didecanoylglycerophosphoethanolamine (C12:0 Pe), Vescicular, EC 3.6.3.44, 3.6.3.1
   1-Didecanoylglycerophosphoethanolamine (C12:0 Pe) [extracellular] → 1-Didecanoylglycerophosphoethanolamine (C12:0 Pe) [cytosol]
   Evidence: PMID 10856719

4111. Transport of 1-Tridecanoylglycerophosphoethanolamine (C13:0 Pe), EC 3.6.3.1
   ATP [cytosol] + H2O [cytosol] + 1-Tridecanoylglycerophosphoethanolamine (C13:0 Pe) [cytosol] → ADP [cytosol] + H+ [cytosol] + Pi [cytosol] + 1-Tridecanoylglycerophosphoethanolamine (C13:0 Pe) [extracellular]
   Genes: Atp11a or Atp11c
   Evidence: PMID 25947375

4112. Transport of 1-Tridecanoylglycerophosphoethanolamine (C13:0 Pe), Vescicular, EC 3.6.3.44, 3.6.3.1
   1-Tridecanoylglycerophosphoethanolamine (C13:0 Pe) [extracellular] → 1-Tridecanoylglycerophosphoethanolamine (C13:0 Pe) [cytosol]
   Evidence: PMID 10856719

4113. Transport of 1-Myristoylglycerophosphoethanolamine (C14:0 Pe), EC 3.6.3.1
   ATP [cytosol] + H2O [cytosol] + 1-Myristoylglycerophosphoethanolamine (C14:0 Pe) [cytosol] → ADP [cytosol] + H+ [cytosol] + Pi [cytosol] + 1-Myristoylglycerophosphoethanolamine (C14:0 Pe) [extracellular]
   Genes: Atp11a or Atp11c
   Evidence: PMID 25947375

4114. Transport of 1-Myristoylglycerophosphoethanolamine (C14:0 Pe), Vescicular, EC 3.6.3.44, 3.6.3.1
   1-Myristoylglycerophosphoethanolamine (C14:0 Pe) [extracellular] → 1-Myristoylglycerophosphoethanolamine (C14:0 Pe) [cytosol]
   Evidence: PMID 10856719

4115. Transport of 1-Pentadecanoylglycerophosphoethanolamine (C15:0 Pe), EC 3.6.3.1
   ATP [cytosol] + H2O [cytosol] + 1-Pentadecanoylglycerophosphoethanolamine (C15:0 Pe) [cytosol] → ADP [cytosol] + H+ [cytosol] + Pi [cytosol] + 1-Pentadecanoylglycerophosphoethanolamine (C15:0 Pe) [extracellular]
   Genes: Atp11a or Atp11c
   Evidence: PMID 25947375

4116. Transport of 1-Pentadecanoylglycerophosphoethanolamine (C15:0 Pe), Vescicular, EC 3.6.3.44, 3.6.3.1
   1-Pentadecanoylglycerophosphoethanolamine (C15:0 Pe) [extracellular] → 1-Pentadecanoylglycerophosphoethanolamine (C15:0 Pe) [cytosol]
   Evidence: PMID 10856719

4117. Transport of 1-Hexadecenoylglycerophosphoethanolamine (C16:1 Pe, Delta 9), EC 3.6.3.1
   ATP [cytosol] + H2O [cytosol] + 1-Hexadecenoylglycerophosphoethanolamine (C16:1 Pe, Delta 9) [cytosol] → ADP [cytosol] + H+ [cytosol] + Pi [cytosol] + 1-Hexadecenoylglycerophosphoethanolamine (C16:1 Pe, Delta 9) [extracellular]
   Genes: Atp11a or Atp11c
   Evidence: PMID 25947375

4118. Transport of 1-Hexadecenoylglycerophosphoethanolamine (C16:1 Pe, Delta 9), Vescicular, EC 3.6.3.44, 3.6.3.1
   1-Hexadecenoylglycerophosphoethanolamine (C16:1 Pe, Delta 9) [extracellular] → 1-Hexadecenoylglycerophosphoethanolamine (C16:1 Pe, Delta 9) [cytosol]
   Evidence: PMID 10856719

4119. Transport of 1-Heptadecanoylglycerophosphoethanolamine (C17:0 Pe), EC 3.6.3.1
   ATP [cytosol] + H2O [cytosol] + 1-Heptadecanoylglycerophosphoethanolamine (C17:0 Pe) [cytosol] → ADP [cytosol] + H+ [cytosol] + Pi [cytosol] + 1-Heptadecanoylglycerophosphoethanolamine (C17:0 Pe) [extracellular]
   Genes: Atp11a or Atp11c
   Evidence: PMID 25947375

4120. Transport of 1-Heptadecanoylglycerophosphoethanolamine (C17:0 Pe), Vescicular, EC 3.6.3.44, 3.6.3.1
   1-Heptadecanoylglycerophosphoethanolamine (C17:0 Pe) [extracellular] → 1-Heptadecanoylglycerophosphoethanolamine (C17:0 Pe) [cytosol]
   Evidence: PMID 10856719

4121. 1-Eicosatrienoylglycerophosphoethanolamine (Delta 11, 14, 17), Lpe (20:3), EC 3.6.3.1
   ATP [cytosol] + H2O [cytosol] + 1-Eicosatrienoylglycerophosphoethanolamine (Delta 11, 14, 17), Lpe (20:3) [cytosol] → ADP [cytosol] + H+ [cytosol] + Pi [cytosol] + 1-Eicosatrienoylglycerophosphoethanolamine (Delta 11, 14, 17), Lpe (20:3) [extracellular]
   Genes: Atp11a or Atp11c
   Evidence: PMID 25947375

4122. 1-Eicosatrienoylglycerophosphoethanolamine (Delta 11, 14, 17), Lpe (20:3), Vescicular, EC 3.6.3.44, 3.6.3.1
   1-Eicosatrienoylglycerophosphoethanolamine (Delta 11, 14, 17), Lpe (20:3) [extracellular] → 1-Eicosatrienoylglycerophosphoethanolamine (Delta 11, 14, 17), Lpe (20:3) [cytosol]
   Evidence: PMID 10856719

4123. Transport of 1-Docosahexenoylglyceroethanolamine (Delta 4, 7, 10, 13, 16, 19), Lpe (22:6), EC 3.6.3.1
   ATP [cytosol] + H2O [cytosol] + 1-Docosahexenoylglyceroethanolamine (Delta 4, 7, 10, 13, 16, 19), Lpe (22:6) [cytosol] → ADP [cytosol] + H+ [cytosol] + Pi [cytosol] + 1-Docosahexenoylglyceroethanolamine (Delta 4, 7, 10, 13, 16, 19), Lpe (22:6) [extracellular]
   Genes: Atp11a or Atp11c
   Evidence: PMID 25947375

4124. Transport of 1-Docosahexenoylglyceroethanolamine (Delta 4, 7, 10, 13, 16, 19), Lpe (22:6), Vescicular, EC 3.6.3.44, 3.6.3.1
   1-Docosahexenoylglyceroethanolamine (Delta 4, 7, 10, 13, 16, 19), Lpe (22:6) [extracellular] → 1-Docosahexenoylglyceroethanolamine (Delta 4, 7, 10, 13, 16, 19), Lpe (22:6) [cytosol]
   Evidence: PMID 10856719

4125. Transport of 2-Linoleoylglycerophosphoethanolamine, EC 3.6.3.1
   ATP [cytosol] + H2O [cytosol] + 2-Linoleoylglycerophosphoethanolamine [cytosol] → ADP [cytosol] + H+ [cytosol] + Pi [cytosol] + 2-Linoleoylglycerophosphoethanolamine [extracellular]
   Genes: Atp11a or Atp11c
   Evidence: PMID 25947375

4126. Transport of 2-Linoleoylglycerophosphoethanolamine, Vescicular, EC 3.6.3.44, 3.6.3.1
   2-Linoleoylglycerophosphoethanolamine [extracellular] → 2-Linoleoylglycerophosphoethanolamine [cytosol]
   Evidence: PMID 10856719

4127. Transport of 1-Arachidonoyl-Sn-Glycero-3-Phosphoethanolamine, EC 3.6.3.1
   ATP [cytosol] + H2O [cytosol] + 1-Arachidonoyl-Sn-Glycero-3-Phosphoethanolamine [cytosol] → ADP [cytosol] + H+ [cytosol] + Pi [cytosol] + 1-Arachidonoyl-Sn-Glycero-3-Phosphoethanolamine [extracellular]
   Genes: Atp11a or Atp11c
   Evidence: PMID 25947375

4128. Transport of 1-Arachidonoyl-Sn-Glycero-3-Phosphoethanolamine, Vescicular, EC 3.6.3.44, 3.6.3.1
   1-Arachidonoyl-Sn-Glycero-3-Phosphoethanolamine [extracellular] → 1-Arachidonoyl-Sn-Glycero-3-Phosphoethanolamine [cytosol]
   Evidence: PMID 10856719

4129. Transport of 1-Dihomo-Linolenoylglycerophosphoethanolamine (20:3, Delta 8, 11, 14), EC 3.6.3.1
   ATP [cytosol] + H2O [cytosol] + 1-Dihomo-Linolenoylglycerophosphoethanolamine (20:3, Delta 8, 11, 14) [cytosol] → ADP [cytosol] + H+ [cytosol] + Pi [cytosol] + 1-Dihomo-Linolenoylglycerophosphoethanolamine (20:3, Delta 8, 11, 14) [extracellular]
   Genes: Atp11a or Atp11c
   Evidence: PMID 25947375

4130. Transport of 1-Dihomo-Linolenoylglycerophosphoethanolamine (20:3, Delta 8, 11, 14), Vescicular, EC 3.6.3.44, 3.6.3.1
   1-Dihomo-Linolenoylglycerophosphoethanolamine (20:3, Delta 8, 11, 14) [extracellular] → 1-Dihomo-Linolenoylglycerophosphoethanolamine (20:3, Delta 8, 11, 14) [cytosol]
   Evidence: PMID 10856719

4131. Transport of 1-Linoleoylglycerophosphoethanolamine (Delta 9, 12), EC 3.6.3.1
   ATP [cytosol] + H2O [cytosol] + 1-Linoleoylglycerophosphoethanolamine (Delta 9,12) [cytosol] → ADP [cytosol] + H+ [cytosol] + Pi [cytosol] + 1-Linoleoylglycerophosphoethanolamine (Delta 9,12) [extracellular]
   Genes: Atp11a or Atp11c
   Evidence: PMID 25947375

4132. Transport of 1-Linoleoylglycerophosphoethanolamine (Delta 9, 12), Vescicular, EC 3.6.3.44, 3.6.3.1
   1-Linoleoylglycerophosphoethanolamine (Delta 9,12) [extracellular] → 1-Linoleoylglycerophosphoethanolamine (Delta 9,12) [cytosol]
   Evidence: PMID 10856719

4133. Transport of 1-Palmitoylglycerophosphoethanolamine, EC 3.6.3.1
   ATP [cytosol] + H2O [cytosol] + 1-Palmitoylglycerophosphoethanolamine [cytosol] → ADP [cytosol] + H+ [cytosol] + Pi [cytosol] + 1-Palmitoylglycerophosphoethanolamine [extracellular]
   Genes: Atp11a or Atp11c
   Evidence: PMID 25947375

4134. Transport of 1-Palmitoylglycerophosphoethanolamine, Vescicular, EC 3.6.3.1
   1-Palmitoylglycerophosphoethanolamine [extracellular] → 1-Palmitoylglycerophosphoethanolamine [cytosol]
   Evidence: PMID 10856719

4135. Transport of 1-Oleoylglycerophosphoethanolamine (Delta 9), EC 3.6.3.1
   ATP [cytosol] + H2O [cytosol] + 1-Oleoylglycerophosphoethanolamine (Delta 9) [cytosol] → ADP [cytosol] + H+ [cytosol] + Pi [cytosol] + 1-Oleoylglycerophosphoethanolamine (Delta 9) [extracellular]
   Genes: Atp11a or Atp11c
   Evidence: PMID 25947375

4136. Transport of 1-Oleoylglycerophosphoethanolamine (Delta 9), Vescicular, EC 3.6.3.1
   1-Oleoylglycerophosphoethanolamine (Delta 9) [extracellular] → 1-Oleoylglycerophosphoethanolamine (Delta 9) [cytosol]
   Evidence: PMID 10856719

4137. Transport of 1-Palmitoylglycerophosphocholine, EC 3.6.3.44, 3.6.3.1
   ATP [cytosol] + H2O [cytosol] + 1-Palmitoylglycerophosphocholine [cytosol] → ADP [cytosol] + H+ [cytosol] + Pi [cytosol] + 1-Palmitoylglycerophosphocholine [extracellular]
   Genes: Abca1 or Abcb4 or Atp10a or Atp8b1 or Atp8b2
   Evidence: PMID 9070263, 11355874, 25947375

4138. Transport of 1-Palmitoylglycerophosphocholine, Vescicular, EC 3.6.3.44, 3.6.3.1
   1-Palmitoylglycerophosphocholine [extracellular] → 1-Palmitoylglycerophosphocholine [cytosol]
   Evidence: PMID 10856719

4139. Transport of 1-Stearoylglycerophosphoethanolamine, EC 3.6.3.1
   ATP [cytosol] + H2O [cytosol] + 1-Stearoylglycerophosphoethanolamine [cytosol] → ADP [cytosol] + H+ [cytosol] + Pi [cytosol] + 1-Stearoylglycerophosphoethanolamine [extracellular]
   Genes: Atp11a or Atp11c
   Evidence: PMID 25947375

4140. Transport of 1-Stearoylglycerophosphoethanolamine, Vescicular, EC 3.6.3.1
   1-Stearoylglycerophosphoethanolamine [extracellular] → 1-Stearoylglycerophosphoethanolamine [cytosol]
   Evidence: PMID 10856719

4141. Facilitated Diffusion via Aquaporin into Extracellular Space, EC 3.6.3.44
   methylamine [cytosol] ⇌ methylamine [extracellular]
   Genes: Aqp8
   Evidence: PMID 15948717

4142. Transport via Proton Antiport (Ammonium Transporter Rh Type C Or Type B) into Extracellular Space
   H+ [cytosol] + methylamine [extracellular] ⇌ H+ [extracellular] + methylamine [cytosol]
   Genes: Rhbg or Rhcg

4143. Uptake via Octn2 Transporter into Extracellular Space
   Na+ [extracellular] + hexadecenoylcarnitine(9) [extracellular] → hexadecenoylcarnitine(9) [cytosol] + Na+ [cytosol]
   Genes: Slc1a5 or Slc22a5
   Evidence: PMID 9685390, 11306651

4144. Passive Diffusion into Extracellular Space
   hexadecenoylcarnitine(9) [cytosol] ⇌ hexadecenoylcarnitine(9) [extracellular]
   Evidence: PMID 26037250

4145. Transport As Vitamin D
   calcitriol [extracellular] → calcitriol [cytosol]
   Genes: Cd36 or Npc1l1 or Scarb1

4146. Assumed Passive Diffusion into Extracellular Space
   calcitriol [cytosol] → calcitriol [extracellular]

4147. MAR10082
   ATP [cytosol] + H2O [cytosol] + omega-muricholic acid [cytosol] → ADP [cytosol] + H+ [cytosol] + Pi [cytosol] + omega-muricholic acid [extracellular]
   Genes: Abcb11 or Abcc3
   Evidence: PMID 17404808, 19498215

4148. MAR10118
   2 Na+ [extracellular] + omega-muricholic acid [extracellular] → 2 Na+ [cytosol] + omega-muricholic acid [cytosol]
   Genes: Slc10a1
   Evidence: PMID 17404808, 19498215

4149. MAR10103
   ATP [cytosol] + H2O [cytosol] + hyocholic acid [cytosol] → ADP [cytosol] + H+ [cytosol] + Pi [cytosol] + hyocholic acid [extracellular]
   Genes: Abcb11 or Abcc3
   Evidence: PMID 17404808, 19498215

4150. MAR10119
   2 Na+ [extracellular] + hyocholic acid [extracellular] → 2 Na+ [cytosol] + hyocholic acid [cytosol]
   Genes: Slc10a1
   Evidence: PMID 17404808, 19498215

4151. MAR10110
   ATP [cytosol] + H2O [cytosol] + dehydrocholic acid [cytosol] → ADP [cytosol] + H+ [cytosol] + Pi [cytosol] + dehydrocholic acid [extracellular]
   Genes: Abcb11 or Abcc3
   Evidence: PMID 17404808, 19498215

4152. MAR10120
   2 Na+ [extracellular] + dehydrocholic acid [extracellular] → 2 Na+ [cytosol] + dehydrocholic acid [cytosol]
   Genes: Slc10a1
   Evidence: PMID 17404808, 19498215

4153. MAR10125
   ATP [cytosol] + H2O [cytosol] + tauro-hyodeoxycholic acid [cytosol] → ADP [cytosol] + H+ [cytosol] + Pi [cytosol] + tauro-hyodeoxycholic acid [extracellular]
   Genes: Abcb11 or Abcc3
   Evidence: PMID 17404808, 19498215

4154. MAR10127
   2 Na+ [extracellular] + tauro-hyodeoxycholic acid [extracellular] → 2 Na+ [cytosol] + tauro-hyodeoxycholic acid [cytosol]
   Genes: Slc10a1
   Evidence: PMID 17404808, 19498215

Subsystem: Transport reactions